Tyrosine metabolism in Staphylococcus sciuri subsp sciuri DSM 20345
Subsystem of AGORA2 Staphylococcus sciuri subsp sciuri DSM 20345, a genome-scale metabolic model of Staphylococcus sciuri subsp sciuri DSM 20345, version 2.01. It holds 3 reactions and 5 genes.

1. prephenate dehydrogenase, EC 1.3.1.12
   NAD+ + Prephenate -> 3-(4-hydroxyphenyl)pyruvate + CO2 + NADH  (cytosol)
   Genes: Staphylococcus_sciuri_subsp_sciuri_DSM_20345__.RAST.CDS.2192

2. Tyrosine Transaminase, EC 2.6.1.1, 2.6.1.5, 2.6.1.57, 2.6.1.9
   2-Oxoglutarate + L-tyrosine <-> 3-(4-hydroxyphenyl)pyruvate + L-glutamate  (cytosol)
   Genes: (Staphylococcus_sciuri_subsp_sciuri_DSM_20345__.RAST.CDS.962 or Staphylococcus_sciuri_subsp_sciuri_DSM_20345__.RAST.CDS.2600) or (Staphylococcus_sciuri_subsp_sciuri_DSM_20345__.RAST.CDS.2646 and Staphylococcus_sciuri_subsp_sciuri_DSM_20345__.RAST.CDS.1830)

3. PrephenateNADP+ oxidoreductase(decarboxylating), EC 1.3.1.13
   NADP+ + Prephenate -> 3-(4-hydroxyphenyl)pyruvate + CO2 + NADPH  (cytosol)
   Genes: Staphylococcus_sciuri_subsp_sciuri_DSM_20345__.RAST.CDS.2192